AGORA2 Streptococcus pneumoniae SPAR55: Transport, extracellular
Organism: Streptococcus pneumoniae SPAR55
149 reactions and 123 genes.

1. 1,2 diacylglycerol transport (extracellular to cytoplasm, n-C18:0)
   1,2-Diacyl-sn-glycerol (dioctadecanoyl, n-C18:0) [extracellular space] → 1,2-Diacyl-sn-glycerol (dioctadecanoyl, n-C18:0) [cytosol]

2. 4-aminobenzoic acid transport via proton symport
   4-Aminobenzoate [extracellular space] + H+ [extracellular space] → 4-Aminobenzoate [cytosol] + H+ [cytosol]

3. Acetaldehyde Reversible Transport
   Acetaldehyde [extracellular space] ⇌ Acetaldehyde [cytosol]
   MetaNetX MNXR95212

4. N-acetylglucosamine transport via proton symport irreversible
   N-acetyl-D-glucosamine [extracellular space] + H+ [extracellular space] → N-acetyl-D-glucosamine [cytosol] + H+ [cytosol]

5. N-Acetyl-D-glucosamine transport via PEP:Pyr PTS, EC 2.7.1.69
   N-acetyl-D-glucosamine [extracellular space] + Phosphoenolpyruvate [cytosol] → N-acetyl-D-glucosamine 6-phosphate(2-) [cytosol] + Pyruvate [cytosol]
   Genes: unknown gene and SPAR55_RS08360 and SPAR55_RS11150 and SPAR55_RS11150
   MetaNetX MNXR81468

6. N-acetylneuraminic acid uptake via ABC transporter
   N-acetylneuraminate [extracellular space] + ATP [cytosol] + H2O [cytosol] → N-acetylneuraminate [cytosol] + ADP [cytosol] + H+ [cytosol] + phosphate [cytosol]

7. acetate transporter
   Acetate [extracellular space] ⇌ Acetate [cytosol]

8. adenine transport in via proton symport
   Adenine [extracellular space] + H+ [extracellular space] → Adenine [cytosol] + H+ [cytosol]

9. L-alanyl-L-aspartate transport via ABC system
   L-alanyl-L-aspartate [extracellular space] + ATP [cytosol] + H2O [cytosol] → ADP [cytosol] + L-alanyl-L-aspartate [cytosol] + H+ [cytosol] + phosphate [cytosol]
   Genes: SPAR55_RS12110 or SPAR55_RS12120 or SPAR55_RS12115 or (SPAR55_RS04875 or SPAR55_RS12130 or SPAR55_RS07165 or SPAR55_RS09920)
   MetaNetX MNXR66728

10. L-alanyl-L-glutamine transport via ABC system
   L-alanyl-L-glutamine [extracellular space] + ATP [cytosol] + H2O [cytosol] → ADP [cytosol] + L-alanyl-L-glutamine [cytosol] + H+ [cytosol] + phosphate [cytosol]
   Genes: SPAR55_RS12110 or SPAR55_RS12120 or SPAR55_RS12115 or (SPAR55_RS07165 or SPAR55_RS12130 or SPAR55_RS04875 or SPAR55_RS09920)
   MetaNetX MNXR66733

11. L-alanyl-L-glutamate transport via ABC system
   L-alanyl-L-glutamate [extracellular space] + ATP [cytosol] + H2O [cytosol] → ADP [cytosol] + L-alanyl-L-glutamate [cytosol] + H+ [cytosol] + phosphate [cytosol]
   Genes: SPAR55_RS12110 or SPAR55_RS12120 or SPAR55_RS12115 or (SPAR55_RS09920 or SPAR55_RS04875 or SPAR55_RS12130 or SPAR55_RS07165)
   MetaNetX MNXR27782

12. L-alanylglycine transport via ABC system
   L-alanylglycine [extracellular space] + ATP [cytosol] + H2O [cytosol] → ADP [cytosol] + L-alanylglycine [cytosol] + H+ [cytosol] + phosphate [cytosol]
   Genes: SPAR55_RS12110 or SPAR55_RS12120 or SPAR55_RS12115 or (SPAR55_RS09920 or SPAR55_RS04875 or SPAR55_RS07165 or SPAR55_RS12130)
   MetaNetX MNXR66734

13. L-alanyl-L-histidine transport via ABC system
   L-alanyl-L-histidine [extracellular space] + ATP [cytosol] + H2O [cytosol] → ADP [cytosol] + L-alanyl-L-histidine [cytosol] + H+ [cytosol] + phosphate [cytosol]
   Genes: SPAR55_RS12110 or SPAR55_RS12120 or SPAR55_RS12115 or (SPAR55_RS09920 or SPAR55_RS07165 or SPAR55_RS12130 or SPAR55_RS04875)
   MetaNetX MNXR66735

14. L-alanyl-L-leucine transport via ABC system
   L-alanyl-L-leucine [extracellular space] + ATP [cytosol] + H2O [cytosol] → ADP [cytosol] + L-alanyl-L-leucine [cytosol] + H+ [cytosol] + phosphate [cytosol]
   Genes: SPAR55_RS12110 or SPAR55_RS12120 or SPAR55_RS12115 or (SPAR55_RS09920 or SPAR55_RS12130 or SPAR55_RS07165 or SPAR55_RS04875)
   MetaNetX MNXR66736

15. L-alanyl-L-threonine transport via ABC system
   L-alanyl-L-threonine [extracellular space] + ATP [cytosol] + H2O [cytosol] → ADP [cytosol] + L-alanyl-L-threonine [cytosol] + H+ [cytosol] + phosphate [cytosol]
   Genes: SPAR55_RS12110 or SPAR55_RS12120 or SPAR55_RS12115 or (SPAR55_RS07165 or SPAR55_RS12130 or SPAR55_RS04875 or SPAR55_RS09920)
   MetaNetX MNXR79909

16. L-Alanine Reversible Transport via Proton Symport
   L-alanine [extracellular space] + H+ [extracellular space] ⇌ L-alanine [cytosol] + H+ [cytosol]
   MetaNetX MNXR95704

17. arbutin transport via PEP:Pyr PTS
   Arbutin [extracellular space] + Phosphoenolpyruvate [cytosol] → Arbutin 6-phosphate [cytosol] + Pyruvate [cytosol]
   Genes: SPAR55_RS05840 and SPAR55_RS05840 and unknown gene and SPAR55_RS08360 and SPAR55_RS05840
   MetaNetX MNXR27756

18. L-arabinose transport via ABC system, EC 3.6.3.17
   L-arabinose [extracellular space] + ATP [cytosol] + H2O [cytosol] → ADP [cytosol] + L-arabinose [cytosol] + H+ [cytosol] + phosphate [cytosol]
   Genes: (SPAR55_RS12160 and (SPAR55_RS11635 or SPAR55_RS12150) and (SPAR55_RS12155 or SPAR55_RS13895)) or SPAR55_RS10195
   MetaNetX MNXR774

19. L-arginine transport via ABC system, EC 3.6.3.21
   L-arginine [extracellular space] + ATP [cytosol] + H2O [cytosol] → ADP [cytosol] + L-arginine [cytosol] + H+ [cytosol] + phosphate [cytosol]
   Genes: 1159211.3.407_30.peg or 1159211.3.765_30.peg
   MetaNetX MNXR785

20. Y+Lat2 Utilized Transport
   L-arginine [extracellular space] + Ornithine [cytosol] ⇌ L-arginine [cytosol] + Ornithine [extracellular space]
   Genes: 1159211.3.2261.peg
   MetaNetX MNXR30738

21. L arginine transport in via proton symport
   L-arginine [extracellular space] + H+ [extracellular space] → L-arginine [cytosol] + H+ [cytosol]
   MetaNetX MNXR786

22. L-asparagine reversible transport via proton symport
   L-asparagine [extracellular space] + H+ [extracellular space] ⇌ L-asparagine [cytosol] + H+ [cytosol]
   MetaNetX MNXR849

23. L-aspartate reversible transport via proton symport
   L-aspartate [extracellular space] + H+ [extracellular space] ⇌ L-aspartate [cytosol] + H+ [cytosol]
   MetaNetX MNXR873

24. Calcium transport via proton antiport, irreversible
   calcium(2+) [extracellular space] + H+ [cytosol] → calcium(2+) [cytosol] + H+ [extracellular space]
   MetaNetX MNXR1036

25. cadmium transport out via ABC system, EC 3.6.3.3, 3.6.3.46
   ATP [cytosol] + Cadmium [cytosol] + H2O [cytosol] → ADP [cytosol] + Cadmium [extracellular space] + H+ [cytosol] + phosphate [cytosol]
   Genes: SPAR55_RS13435 or SPAR55_RS06525
   MetaNetX MNXR19981

26. cadmium transport out via antiport, reversible
   Cadmium [cytosol] + H+ [extracellular space] + potassium [extracellular space] ⇌ Cadmium [extracellular space] + H+ [cytosol] + potassium [cytosol]
   Genes: SPAR55_RS11955
   MetaNetX MNXR79902

27. potassium transport via uniport reversible (facilitated diffusion)
   potassium [extracellular space] ⇌ potassium [cytosol]
   MetaNetX MNXR3189

28. potassium proton antiporter irreversible
   H+ [extracellular space] + potassium [cytosol] → H+ [cytosol] + potassium [extracellular space]
   Genes: (SPAR55_RS13840 or SPAR55_RS05440) or (SPAR55_RS05445 or SPAR55_RS13845)

29. Zinc transport out via antiport
   H+ [extracellular space] + potassium [extracellular space] + Zinc [cytosol] ⇌ H+ [cytosol] + potassium [cytosol] + Zinc [extracellular space]
   Genes: SPAR55_RS11955
   MetaNetX MNXR27629

30. zinc transport via ABC system, EC 3.6.3.5
   ATP [cytosol] + H2O [cytosol] + Zinc [extracellular space] → ADP [cytosol] + H+ [cytosol] + phosphate [cytosol] + Zinc [cytosol]
   Genes: unknown gene and SPAR55_RS14210 and SPAR55_RS14205
   MetaNetX MNXR5385

31. cellobiose transport via PEPPyr PTS
   cellobiose [extracellular space] + Phosphoenolpyruvate [cytosol] → 6-Phospho-beta-D-glucosyl-(1,4)-D-glucose [cytosol] + Pyruvate [cytosol]
   Genes: ((SPAR55_RS04615 or SPAR55_RS11690 or SPAR55_RS12955 or SPAR55_RS05415 or SPAR55_RS04355 or SPAR55_RS11710) and (SPAR55_RS12965 or SPAR55_RS04345 or SPAR55_RS11695 or SPAR55_RS04605)) or (SPAR55_RS11700 or SPAR55_RS12960 or SPAR55_RS04595 or SPAR55_RS04350)
   MetaNetX MNXR66727

32. L-cysteinylglycine transport via ABC system
   ATP [cytosol] + L-cysteinylglycine [extracellular space] + H2O [cytosol] → ADP [cytosol] + L-cysteinylglycine [cytosol] + H+ [cytosol] + phosphate [cytosol]
   Genes: SPAR55_RS12110 or SPAR55_RS12120 or SPAR55_RS12115 or (SPAR55_RS09920 or SPAR55_RS07165 or SPAR55_RS12130 or SPAR55_RS04875)
   MetaNetX MNXR1130

33. CO2 Transporter via Diffusion
   CO2 [extracellular space] ⇌ CO2 [cytosol]
   MetaNetX MNXR96810

34. cobalt transport in/out via permease (no H+)
   Co2+ [cytosol] ⇌ Co2+ [extracellular space]
   Genes: SPAR55_RS11485 or SPAR55_RS04050
   MetaNetX MNXR82021

35. L-cysteine transport via ABC system, EC 3.6.3.21
   ATP [cytosol] + L-cysteine [extracellular space] + H2O [cytosol] → ADP [cytosol] + L-cysteine [cytosol] + H+ [cytosol] + phosphate [cytosol]
   Genes: 1159211.3.104_19.peg or 1159211.3.1309_20.peg or 1159211.3.561_19.peg
   MetaNetX MNXR1366

36. M-diaminopimelic acid ABC transport
   meso-2,6-Diaminoheptanedioate [extracellular space] + ATP [cytosol] + H2O [cytosol] → meso-2,6-Diaminoheptanedioate [cytosol] + ADP [cytosol] + H+ [cytosol] + phosphate [cytosol]
   MetaNetX MNXR1433

37. Gemcitabine (2,2-difluorodeoxycytidine) Purine nucleoside ABC transporter
   ATP [cytosol] + Gemcitabine [extracellular space] + H2O [cytosol] → ADP [cytosol] + Gemcitabine [cytosol] + H+ [cytosol] + phosphate [cytosol]
   Genes: 1159211.3.786_22.peg or 1159211.3.787_23.peg or 1159211.3.788_24.peg or 1159211.3.789_25.peg

38. 2,2-Difluorodeoxyuridine export
   2,2-Difluorodeoxyuridine [cytosol] → 2,2-Difluorodeoxyuridine [extracellular space]
   Genes: 1159211.3.786_22.peg or 1159211.3.787_23.peg or 1159211.3.788_24.peg or 1159211.3.789_25.peg

39. ethanol reversible transport via proton symport
   Ethanol [extracellular space] + H+ [extracellular space] ⇌ Ethanol [cytosol] + H+ [cytosol]

40. iron (II) transport via ABC system
   ATP [cytosol] + Fe2+ [extracellular space] + H2O [cytosol] → ADP [cytosol] + Fe2+ [cytosol] + H+ [cytosol] + phosphate [cytosol]
   MetaNetX MNXR2211

41. iron (III) transport via ABC system, EC 3.6.3.30
   ATP [cytosol] + Fe3+ [extracellular space] + H2O [cytosol] → ADP [cytosol] + Fe3+ [cytosol] + H+ [cytosol] + phosphate [cytosol]
   MetaNetX MNXR2227

42. Folate Transport by ABCa11
   ATP [cytosol] + Folate [cytosol] + H2O [cytosol] → ADP [cytosol] + Folate [extracellular space] + H+ [cytosol] + phosphate [cytosol]
   Genes: 1159211.3.39_27.peg

43. formate transport via diffusion
   Formate [extracellular space] ⇌ Formate [cytosol]

44. D-fructose transport via PEP:Pyr PTS
   D-Fructose [extracellular space] + Phosphoenolpyruvate [cytosol] → D-Fructose 1-phosphate [cytosol] + Pyruvate [cytosol]
   Genes: (SPAR55_RS10365 or SPAR55_RS07305) and (SPAR55_RS10365 or SPAR55_RS07305) and (SPAR55_RS07305 or SPAR55_RS10365) and SPAR55_RS08360 and unknown gene
   MetaNetX MNXR82881

45. Transport of D-Fructose via Uniport
   D-Fructose [extracellular space] ⇌ D-Fructose [cytosol]
   MetaNetX MNXR99663

46. Galactitol transport via PEP:Pyr PTS
   galactitol [extracellular space] + Phosphoenolpyruvate [cytosol] → Galactitol 1-phosphate [cytosol] + Pyruvate [cytosol]
   Genes: unknown genes and SPAR55_RS08360
   MetaNetX MNXR2532

47. D-galactose transport via ABC system, EC 3.6.3.17
   ATP [cytosol] + D-Galactose [extracellular space] + H2O [cytosol] → ADP [cytosol] + D-Galactose [cytosol] + H+ [cytosol] + phosphate [cytosol]
   MetaNetX MNXR50923

48. D-glucosamine transport via PEP:Pyr PTS
   D-Glucosamine [extracellular space] + Phosphoenolpyruvate [cytosol] → D-Glucosamine 6-phosphate [cytosol] + Pyruvate [cytosol]
   Genes: unknown gene and SPAR55_RS08360
   MetaNetX MNXR2545

49. Glycoaldehydye reversible transport
   glycolaldehyde [extracellular space] ⇌ glycolaldehyde [cytosol]
   MetaNetX MNXR2566

50. glucuronate transport in via proton symport
   D-glucuronate [extracellular space] + H+ [extracellular space] ⇌ D-glucuronate [cytosol] + H+ [cytosol]
   MetaNetX MNXR2684

51. D-glucose transport via ABC system, EC 3.6.3.17
   ATP [cytosol] + D-glucose [extracellular space] + H2O [cytosol] → ADP [cytosol] + D-glucose [cytosol] + H+ [cytosol] + phosphate [cytosol]
   Genes: ((SPAR55_RS12150 or SPAR55_RS11635) and (SPAR55_RS13895 or SPAR55_RS12155) and SPAR55_RS12160) or SPAR55_RS10195
   MetaNetX MNXR93922

52. D-glucose transport via PEP:Pyr PTS
   D-glucose [extracellular space] + Phosphoenolpyruvate [cytosol] → D-Glucose 6-phosphate [cytosol] + Pyruvate [cytosol]
   Genes: unknown genes and SPAR55_RS08360 and unknown gene) or (SPAR55_RS06660 and SPAR55_RS06660)
   MetaNetX MNXR93928

53. L-glutamine transport via ABC system, EC 3.6.3.21
   ATP [cytosol] + L-glutamine [extracellular space] + H2O [cytosol] → ADP [cytosol] + L-glutamine [cytosol] + H+ [cytosol] + phosphate [cytosol]
   Genes: 1159211.3.1110_24.peg
   MetaNetX MNXR2704

54. L-glutamate transport via proton symport, reversible
   L-glutamate [extracellular space] + H+ [extracellular space] ⇌ L-glutamate [cytosol] + H+ [cytosol]
   MetaNetX MNXR31615

55. Glycyl-L-asparagine transport via ABC system
   ATP [cytosol] + Glycyl-L-asparagine [extracellular space] + H2O [cytosol] → ADP [cytosol] + Glycyl-L-asparagine [cytosol] + H+ [cytosol] + phosphate [cytosol]
   Genes: SPAR55_RS12110 or SPAR55_RS12120 or SPAR55_RS12115 or (SPAR55_RS09920 or SPAR55_RS07165 or SPAR55_RS12130 or SPAR55_RS04875)
   MetaNetX MNXR66738

56. Glycyl-L-aspartate transport via ABC system
   ATP [cytosol] + Glycyl-L-aspartate [extracellular space] + H2O [cytosol] → ADP [cytosol] + Glycyl-L-aspartate [cytosol] + H+ [cytosol] + phosphate [cytosol]
   Genes: SPAR55_RS12110 or SPAR55_RS12120 or SPAR55_RS12115 or (SPAR55_RS09920 or SPAR55_RS04875 or SPAR55_RS12130 or SPAR55_RS07165)
   MetaNetX MNXR66732

57. Glycine betaine transport via ABC system
   ATP [cytosol] + glycine betaine [extracellular space] + H2O [cytosol] → ADP [cytosol] + glycine betaine [cytosol] + H+ [cytosol] + phosphate [cytosol]
   Genes: SPAR55_RS11975
   MetaNetX MNXR2744

58. Gly-Cys ABC transporter
   ATP [cytosol] + Gly-Cys [extracellular space] + H2O [cytosol] → ADP [cytosol] + Gly-Cys [cytosol] + H+ [cytosol] + phosphate [cytosol]
   Genes: SPAR55_RS12110 or SPAR55_RS12120 or SPAR55_RS12115 or (SPAR55_RS09920 or SPAR55_RS04875 or SPAR55_RS12130 or SPAR55_RS07165)
   MetaNetX MNXR29608

59. Glycerol Transport via Channel
   Glycerol [cytosol] ⇌ Glycerol [extracellular space]
   Genes: SPAR55_RS14150
   MetaNetX MNXR100343

60. Glycyl-L-glutamine transport via ABC system
   ATP [cytosol] + Glycyl-L-glutamine [extracellular space] + H2O [cytosol] → ADP [cytosol] + Glycyl-L-glutamine [cytosol] + H+ [cytosol] + phosphate [cytosol]
   Genes: SPAR55_RS12110 or SPAR55_RS12120 or SPAR55_RS12115 or (SPAR55_RS04875 or SPAR55_RS12130 or SPAR55_RS07165 or SPAR55_RS09920)
   MetaNetX MNXR66739

61. Glycyl-L-glutamate transport via ABC system
   ATP [cytosol] + Glycyl-L-glutamate [extracellular space] + H2O [cytosol] → ADP [cytosol] + Glycyl-L-glutamate [cytosol] + H+ [cytosol] + phosphate [cytosol]
   Genes: SPAR55_RS12110 or SPAR55_RS12120 or SPAR55_RS12115 or (SPAR55_RS07165 or SPAR55_RS12130 or SPAR55_RS04875 or SPAR55_RS09920)
   MetaNetX MNXR66729

62. Transport of Glycylleucine by the Apical Pept1 Amino Acid Transporters
   Glycylleucine [extracellular space] + H+ [extracellular space] → Glycylleucine [cytosol] + H+ [cytosol]
   Genes: SPAR55_RS12110 or SPAR55_RS12120 or SPAR55_RS12115 or (SPAR55_RS09920 or SPAR55_RS07165 or SPAR55_RS12130 or SPAR55_RS04875)
   MetaNetX MNXR100350

63. Glycyl-L-methionine transport via ABC system
   ATP [cytosol] + Glycyl-L-methionine [extracellular space] + H2O [cytosol] → ADP [cytosol] + Glycyl-L-methionine [cytosol] + H+ [cytosol] + phosphate [cytosol]
   Genes: SPAR55_RS12110 or SPAR55_RS12120 or SPAR55_RS12115 or (SPAR55_RS09920 or SPAR55_RS07165 or SPAR55_RS12130 or SPAR55_RS04875)
   MetaNetX MNXR66730

64. Glycyl-L-phenylalanine transport via ABC system
   ATP [cytosol] + Glycylphenylalanine [extracellular space] + H2O [cytosol] → ADP [cytosol] + Glycylphenylalanine [cytosol] + H+ [cytosol] + phosphate [cytosol]
   Genes: SPAR55_RS12110 or SPAR55_RS12120 or SPAR55_RS12115 or (SPAR55_RS12130 or SPAR55_RS07165 or SPAR55_RS04875 or SPAR55_RS09920)
   MetaNetX MNXR29610

65. Glycyl-L-proline transport via ABC system
   ATP [cytosol] + Glycylproline [extracellular space] + H2O [cytosol] → ADP [cytosol] + Glycylproline [cytosol] + H+ [cytosol] + phosphate [cytosol]
   Genes: SPAR55_RS12110 or SPAR55_RS12120 or SPAR55_RS12115 or (SPAR55_RS04875 or SPAR55_RS12130 or SPAR55_RS07165 or SPAR55_RS09920)
   MetaNetX MNXR27780

66. Glycyl-L-tyrosine transport via ABC system
   ATP [cytosol] + Glycyl-L-tyrosine [extracellular space] + H2O [cytosol] → ADP [cytosol] + Glycyl-L-tyrosine [cytosol] + H+ [cytosol] + phosphate [cytosol]
   Genes: SPAR55_RS12110 or SPAR55_RS12120 or SPAR55_RS12115 or (SPAR55_RS04875 or SPAR55_RS07165 or SPAR55_RS12130 or SPAR55_RS09920)
   MetaNetX MNXR29611

67. Glycine Reversible Transport via Proton Symport
   Glycine [extracellular space] + H+ [extracellular space] ⇌ Glycine [cytosol] + H+ [cytosol]
   MetaNetX MNXR100368

68. H2O Transport via Diffusion
   H2O [extracellular space] ⇌ H2O [cytosol]
   MetaNetX MNXR98641

69. Heme transport via ABC system, EC 3.6.3.41
   ATP [cytosol] + H2O [cytosol] + Protoheme [extracellular space] → ADP [cytosol] + H+ [cytosol] + Protoheme [cytosol] + phosphate [cytosol]
   MetaNetX MNXR76153

70. Mercury (Hg+2) ABC transporter
   ATP [cytosol] + H2O [cytosol] + Hg2+ [cytosol] → ADP [cytosol] + H+ [cytosol] + Hg2+ [extracellular space] + phosphate [cytosol]
   Genes: SPAR55_RS06525 or SPAR55_RS13435
   MetaNetX MNXR2956

71. L-histidine reversible transport via proton symport
   H+ [extracellular space] + L-histidine [extracellular space] ⇌ H+ [cytosol] + L-histidine [cytosol]
   MetaNetX MNXR2972

72. Hydroxymethylpyrimidine transport via ABC
   4-Amino-5-hydroxymethyl-2-methylpyrimidine [extracellular space] + ATP [cytosol] + H2O [cytosol] → 4-Amino-5-hydroxymethyl-2-methylpyrimidine [cytosol] + ADP [cytosol] + H+ [cytosol] + phosphate [cytosol]
   Genes: 1159211.3.661_26.peg or 1159211.3.662_29.peg or 1159211.3.663_28.peg

73. L-isoleucine transport via ABC system
   ATP [cytosol] + H2O [cytosol] + L-isoleucine [extracellular space] → ADP [cytosol] + H+ [cytosol] + L-isoleucine [cytosol] + phosphate [cytosol]
   Genes: 1159211.3.688_22.peg or 1159211.3.690_23.peg or 1159211.3.691_26.peg or 1159211.3.692_25.peg or 1159211.3.693_24.peg
   MetaNetX MNXR3094

74. Transport of L-Isoleucine  via Diffusion
   L-isoleucine [extracellular space] ⇌ L-isoleucine [cytosol]
   Genes: 1159211.3.102_29.peg
   MetaNetX MNXR100824

75. L isoleucine transport in via proton symport
   H+ [extracellular space] + L-isoleucine [extracellular space] → H+ [cytosol] + L-isoleucine [cytosol]
   Genes: SPAR55_RS06060

76. Transport of L-Isoleucine  via Sodium Symport
   L-isoleucine [extracellular space] + Sodium [extracellular space] → L-isoleucine [cytosol] + Sodium [cytosol]
   Genes: 1159211.3.570_27.peg
   MetaNetX MNXR100823

77. Inulin import through ABC transport system
   ATP [cytosol] + H2O [cytosol] + Chicory inulin [extracellular space] → ADP [cytosol] + H+ [cytosol] + Chicory inulin [cytosol] + phosphate [cytosol]

78. Lactose transport via PEP:Pyr PTS, EC 2.8.3.1
   Lactose [extracellular space] + Phosphoenolpyruvate [cytosol] → Lactose 6-phosphate [cytosol] + Pyruvate [cytosol]
   Genes: (SPAR55_RS05435 or SPAR55_RS08400) or (SPAR55_RS08405 or SPAR55_RS05425) or (SPAR55_RS08400 or SPAR55_RS05435)
   MetaNetX MNXR3198

79. L-leucine transport via ABC system
   ATP [cytosol] + H2O [cytosol] + L-leucine [extracellular space] → ADP [cytosol] + H+ [cytosol] + L-leucine [cytosol] + phosphate [cytosol]
   Genes: 1159211.3.688_22.peg or 1159211.3.690_23.peg or 1159211.3.691_26.peg or 1159211.3.692_25.peg or 1159211.3.693_24.peg
   MetaNetX MNXR3222

80. L-leucine reversible transport via proton symport
   H+ [extracellular space] + L-leucine [extracellular space] ⇌ H+ [cytosol] + L-leucine [cytosol]
   Genes: SPAR55_RS06060
   MetaNetX MNXR3223

81. Transport of L-Leucine via Sodium Symport
   L-leucine [extracellular space] + Sodium [extracellular space] → L-leucine [cytosol] + Sodium [cytosol]
   Genes: 1159211.3.570_27.peg
   MetaNetX MNXR101056

82. L-lysine reversible transport via proton symport
   H+ [extracellular space] + L-lysine [extracellular space] ⇌ H+ [cytosol] + L-lysine [cytosol]
   Genes: 1159211.3.406_23.peg
   MetaNetX MNXR3355

83. L-Lactate Reversible Transport via Proton Symport
   H+ [extracellular space] + L-lactate [extracellular space] ⇌ H+ [cytosol] + L-lactate [cytosol]
   MetaNetX MNXR101277

84. maltohexaose transport via ABC system
   ATP [cytosol] + H2O [cytosol] + Maltohexaose [extracellular space] → ADP [cytosol] + H+ [cytosol] + Maltohexaose [cytosol] + phosphate [cytosol]
   Genes: SPAR55_RS13480 or SPAR55_RS13485 or SPAR55_RS13475
   MetaNetX MNXR55687

85. Maltotriose transport via ABC system, EC 3.6.3
   ATP [cytosol] + H2O [cytosol] + maltotriose [extracellular space] → ADP [cytosol] + H+ [cytosol] + maltotriose [cytosol] + phosphate [cytosol]
   Genes: SPAR55_RS13485 and unknown gene and SPAR55_RS13475 and SPAR55_RS13480
   MetaNetX MNXR55689

86. maltose transport via ABC system, EC 3.6.3.19
   ATP [cytosol] + H2O [cytosol] + Maltose [extracellular space] → ADP [cytosol] + H+ [cytosol] + Maltose [cytosol] + phosphate [cytosol]
   Genes: ((SPAR55_RS11635 or SPAR55_RS12150) and (SPAR55_RS12155 or SPAR55_RS13895) and SPAR55_RS12160) or SPAR55_RS10195 or (SPAR55_RS13485 and SPAR55_RS13480 and SPAR55_RS13475)
   MetaNetX MNXR3403

87. maltose transport via PEP:Pyr PTS
   Maltose [extracellular space] + Phosphoenolpyruvate [cytosol] → Maltose 6-phosphate [cytosol] + Pyruvate [cytosol]
   Genes: SPAR55_RS08360 and unknown gene and SPAR55_RS06660 and SPAR55_RS06660
   MetaNetX MNXR3404

88. mannotriose transport via ABC transporter
   ATP [cytosol] + H2O [cytosol] + mannotriose (beta-1,4) [extracellular space] → ADP [cytosol] + H+ [cytosol] + mannotriose (beta-1,4) [cytosol] + phosphate [cytosol]

89. D-mannose transport via PEP:Pyr PTS
   D-Mannose [extracellular space] + Phosphoenolpyruvate [cytosol] → D-Mannose 6-phosphate [cytosol] + Pyruvate [cytosol]
   Genes: (SPAR55_RS14255 or SPAR55_RS04500) or (SPAR55_RS04510 and (SPAR55_RS14250 or SPAR55_RS04505) and SPAR55_RS08360 and unknown gene and SPAR55_RS04510)
   MetaNetX MNXR3429

90. L-methionyl-L-alanine transport via ABC system
   ATP [cytosol] + H2O [cytosol] + L-methionyl-L-alanine [extracellular space] → ADP [cytosol] + H+ [cytosol] + L-methionyl-L-alanine [cytosol] + phosphate [cytosol]
   Genes: SPAR55_RS12110 or SPAR55_RS12120 or SPAR55_RS12115 or (SPAR55_RS04875 or SPAR55_RS07165 or SPAR55_RS12130 or SPAR55_RS09920)
   MetaNetX MNXR79907

91. D-methionine transport via ABC system
   ATP [cytosol] + H2O [cytosol] + D-Methionine [extracellular space] → ADP [cytosol] + H+ [cytosol] + D-Methionine [cytosol] + phosphate [cytosol]
   Genes: SPAR55_RS03895 and SPAR55_RS03910 and unknown gene
   MetaNetX MNXR3489

92. L-methionine S-oxide transport via ABC system
   ATP [cytosol] + H2O [cytosol] + L-Methionine Sulfoxide [extracellular space] → ADP [cytosol] + H+ [cytosol] + L-Methionine Sulfoxide [cytosol] + phosphate [cytosol]
   Genes: SPAR55_RS03895 and SPAR55_RS03910 and unknown gene
   MetaNetX MNXR3496

93. L-methionine R-oxide transport via ABC system
   ATP [cytosol] + H2O [cytosol] + L-methionine-R-sulfoxide [extracellular space] → ADP [cytosol] + H+ [cytosol] + L-methionine-R-sulfoxide [cytosol] + phosphate [cytosol]
   Genes: unknown gene and SPAR55_RS03910 and SPAR55_RS03895
   MetaNetX MNXR27805

94. L-methionine transport via ABC system
   ATP [cytosol] + H2O [cytosol] + L-methionine [extracellular space] → ADP [cytosol] + H+ [cytosol] + L-methionine [cytosol] + phosphate [cytosol]
   Genes: 1159211.3.105_25.peg or 1159211.3.107_23.peg or 1159211.3.108_24.peg or 1159211.3.1184_23.peg or 1159211.3.1848_23.peg or 1159211.3.443_26.peg or 1159211.3.445_27.peg or 1159211.3.446_28.peg
   MetaNetX MNXR3503

95. Menaquinone secretion (menaquinone 7)
   Menaquinone 7 [extracellular space] → Menaquinone 7 [cytosol]
   MetaNetX MNXR80882

96. mannitol transport via PEP:Pyr PTS
   D-Mannitol [extracellular space] + Phosphoenolpyruvate [cytosol] → D-Mannitol 1-phosphate [cytosol] + Pyruvate [cytosol]
   Genes: unknown gene and SPAR55_RS05025 and SPAR55_RS08360 and SPAR55_RS05025 and SPAR55_RS05035
   MetaNetX MNXR38088

97. manganese transport via ABC system, EC 3.6.3.35
   ATP [cytosol] + H2O [cytosol] + Mn2+ [extracellular space] → ADP [cytosol] + H+ [cytosol] + Mn2+ [cytosol] + phosphate [cytosol]
   Genes: SPAR55_RS10985 and unknown gene and SPAR55_RS10975 and SPAR55_RS10980
   MetaNetX MNXR19986

98. Nicotinic acid transport in via ABC transporter
   ATP [cytosol] + H2O [cytosol] + Nicotinate [extracellular space] → ADP [cytosol] + H+ [cytosol] + Nicotinate [cytosol] + phosphate [cytosol]
   Genes: 1159211.3.1102.peg

99. Sodium Proton Antiporter (H:Na Is 1:1)
   H+ [extracellular space] + Sodium [cytosol] ⇌ H+ [cytosol] + Sodium [extracellular space]
   Genes: SPAR55_RS06180 or (unknown gene and SPAR55_RS06180)
   MetaNetX MNXR101803

100. Nicotinamide transport by proton symport reversible
   H+ [cytosol] + Nicotinamide [cytosol] ⇌ H+ [extracellular space] + Nicotinamide [extracellular space]
   MetaNetX MNXR29121

101. Transport of Ammonium ion, EC 3.2.1.18
   Ammonium [extracellular space] ⇌ Ammonium [cytosol]
   MetaNetX MNXR82602

102. NMN permease
   NMN [extracellular space] → NMN [cytosol]
   Genes: 1159211.3.1819_8.peg
   MetaNetX MNXR3830

103. O2 transport in via diffusion
   O2 [extracellular space] → O2 [cytosol]

104. Lead (Pb+2) ABC transporter
   ATP [cytosol] + H2O [cytosol] + Lead [cytosol] → ADP [cytosol] + H+ [cytosol] + Lead [extracellular space] + phosphate [cytosol]
   Genes: SPAR55_RS06525 or SPAR55_RS13435
   MetaNetX MNXR94339

105. Transport of L-Phenylalanine  via Diffusion
   L-phenylalanine [extracellular space] ⇌ L-phenylalanine [cytosol]
   MetaNetX MNXR102637

106. phosphate transport via ABC system, EC 3.6.3.27
   ATP [cytosol] + H2O [cytosol] + phosphate [extracellular space] → ADP [cytosol] + H+ [cytosol] + 2 phosphate [cytosol]
   Genes: (SPAR55_RS13350 or SPAR55_RS09380) and (SPAR55_RS13360 or SPAR55_RS09365 or SPAR55_RS09370) and (SPAR55_RS09375 or SPAR55_RS13355) and (SPAR55_RS09385 or SPAR55_RS13345)
   MetaNetX MNXR4293

107. PIt7ir
   3 Sodium [extracellular space] + phosphate [extracellular space] → 3 Sodium [cytosol] + phosphate [cytosol]
   Genes: SPAR55_RS05510

108. Pantothenate transport via ECF transporter
   ATP [cytosol] + H2O [cytosol] + (R)-Pantothenate [extracellular space] → ADP [cytosol] + H+ [cytosol] + phosphate [cytosol] + (R)-Pantothenate [cytosol]

109. L-proline transport via ABC system
   ATP [cytosol] + H2O [cytosol] + L-proline [extracellular space] → ADP [cytosol] + H+ [cytosol] + phosphate [cytosol] + L-proline [cytosol]
   Genes: SPAR55_RS11975
   MetaNetX MNXR4453

110. Putrescine-ABC transport, EC 3.6.3.31
   ATP [cytosol] + H2O [cytosol] + Putrescine [extracellular space] → ADP [cytosol] + H+ [cytosol] + phosphate [cytosol] + Putrescine [cytosol]
   Genes: unknown gene and SPAR55_RS09320 and unknown gene and SPAR55_RS09330 and SPAR55_RS09315 and unknown gene and SPAR55_RS09325
   MetaNetX MNXR29076

111. Pyridoxine transport via ECF transporter
   ATP [cytosol] + H2O [cytosol] + Pyridoxine [extracellular space] → ADP [cytosol] + H+ [cytosol] + phosphate [cytosol] + Pyridoxine [cytosol]
   Genes: 1159211.3.1443_18.peg

112. Ubiquinone-8 uptake via ABC transporter
   ATP [cytosol] + H2O [cytosol] + Ubiquinone-8 [extracellular space] → ADP [cytosol] + H+ [cytosol] + phosphate [cytosol] + Ubiquinone-8 [cytosol]

113. raffinose transport via ABC system (import)
   ATP [cytosol] + H2O [cytosol] + Raffinose [extracellular space] → ADP [cytosol] + H+ [cytosol] + phosphate [cytosol] + Raffinose [cytosol]

114. riboflavin transport in via proton symport reversible
   H+ [extracellular space] + Riboflavin [extracellular space] ⇌ H+ [cytosol] + Riboflavin [cytosol]
   Genes: SPAR55_RS05480
   MetaNetX MNXR4624

115. Riboflavin Transport (ATP Dependent)
   ATP [cytosol] + H2O [cytosol] + Riboflavin [extracellular space] → ADP [cytosol] + H+ [cytosol] + phosphate [cytosol] + Riboflavin [cytosol]
   Genes: 1159211.3.448.peg
   MetaNetX MNXR104031

116. salicin transport via PEP:Pyr PTS
   Phosphoenolpyruvate [cytosol] + Salicin [extracellular space] → Pyruvate [cytosol] + Salicin 6-phosphate [cytosol]
   Genes: SPAR55_RS05840 and SPAR55_RS05840 and SPAR55_RS05840 and SPAR55_RS08360 and unknown gene
   MetaNetX MNXR55898

117. D sorbitol transport via PEPPyr PTS
   Phosphoenolpyruvate [cytosol] + D-glucitol [extracellular space] → Pyruvate [cytosol] + D-Sorbitol 6-phosphate [cytosol]
   Genes: unknown genes and SPAR55_RS08360 and unknown gene
   MetaNetX MNXR4785

118. Siroheme transport via ABC system
   ATP [cytosol] + H2O [cytosol] + Siroheme [extracellular space] → ADP [cytosol] + H+ [cytosol] + phosphate [cytosol] + Siroheme [cytosol]

119. sulfate transport in via proton symport
   H+ [extracellular space] + sulfate [extracellular space] ⇌ H+ [cytosol] + sulfate [cytosol]
   MetaNetX MNXR4870

120. spermidine transport via ABC system, EC 3.6.3.31
   ATP [cytosol] + H2O [cytosol] + Spermidine [extracellular space] → ADP [cytosol] + H+ [cytosol] + phosphate [cytosol] + Spermidine [cytosol]
   Genes: unknown genes and SPAR55_RS09320 and unknown gene and SPAR55_RS09325 and SPAR55_RS09315 and SPAR55_RS09330
   MetaNetX MNXR29075

121. stachyose transport via ABC system (import)
   ATP [cytosol] + H2O [cytosol] + Stachyose [extracellular space] → ADP [cytosol] + H+ [cytosol] + phosphate [cytosol] + Stachyose [cytosol]

122. Succinate transport via diffusion
   Succinate [cytosol] ⇌ Succinate [extracellular space]

123. sucrose transport via PEP:Pyr PTS, EC 2.7.1.69
   Phosphoenolpyruvate [cytosol] + Sucrose [extracellular space] → Pyruvate [cytosol] + Sucrose 6-phosphate [cytosol]
   Genes: SPAR55_RS11335 and SPAR55_RS08360 and unknown gene and SPAR55_RS11335
   MetaNetX MNXR4963

124. thiamine transport via ABC system
   ATP [cytosol] + H2O [cytosol] + Thiamin [extracellular space] → ADP [cytosol] + H+ [cytosol] + phosphate [cytosol] + Thiamin [cytosol]
   Genes: 1159211.3.57_44.peg or 1159211.3.58_43.peg or 1159211.3.59_25.peg
   MetaNetX MNXR5051

125. L-threonine reversible transport via proton symport
   H+ [extracellular space] + L-threonine [extracellular space] ⇌ H+ [cytosol] + L-threonine [cytosol]
   MetaNetX MNXR5067

126. Trimethylamine N-oxide transport via proton symport, reversible
   H+ [extracellular space] + Trimethylamine N-oxide [extracellular space] ⇌ H+ [cytosol] + Trimethylamine N-oxide [cytosol]

127. Trimethylamine transport via proton symport, reversible
   H+ [extracellular space] + trimethylamine [extracellular space] ⇌ H+ [cytosol] + trimethylamine [cytosol]

128. trehalose transport via PEP:Pyr PTS, EC 2.7.1.69
   Phosphoenolpyruvate [cytosol] + Trehalose [extracellular space] → Pyruvate [cytosol] + alpha,alpha-Trehalose 6-phosphate [cytosol]
   Genes: SPAR55_RS12080 and unknown gene and SPAR55_RS08360 and SPAR55_RS12080
   MetaNetX MNXR5126

129. L-Tryptophan Transport
   L-tryptophan [extracellular space] ⇌ L-tryptophan [cytosol]
   MetaNetX MNXR104949

130. L-Tyrosine Transport
   L-tyrosine [extracellular space] ⇌ L-tyrosine [cytosol]
   MetaNetX MNXR105002

131. uracil transport in via proton symport
   H+ [extracellular space] + uracil [extracellular space] → H+ [cytosol] + uracil [cytosol]

132. L-valine transport via ABC system
   ATP [cytosol] + H2O [cytosol] + L-valine [extracellular space] → ADP [cytosol] + H+ [cytosol] + phosphate [cytosol] + L-valine [cytosol]
   Genes: 1159211.3.688_22.peg or 1159211.3.690_23.peg or 1159211.3.691_26.peg or 1159211.3.692_25.peg or 1159211.3.693_24.peg
   MetaNetX MNXR5322

133. L-Valine Transport via Diffusion (Extracellular to Cytosol)
   L-valine [extracellular space] ⇌ L-valine [cytosol]
   Genes: 1159211.3.102_29.peg
   MetaNetX MNXR105190

134. L valine transport in via proton symport
   H+ [extracellular space] + L-valine [extracellular space] → H+ [cytosol] + L-valine [cytosol]
   Genes: SPAR55_RS06060

135. L-Valine Transport in via Sodium Symport
   Sodium [extracellular space] + L-valine [extracellular space] → Sodium [cytosol] + L-valine [cytosol]
   Genes: 1159211.3.570_27.peg
   MetaNetX MNXR105189

136. xanthine transport in via proton symport
   H+ [extracellular space] + Xanthine [extracellular space] → H+ [cytosol] + Xanthine [cytosol]
   Genes: 1159211.3.1806.peg

137. D-xylose transport via ABC system
   ATP [cytosol] + H2O [cytosol] + aldehydo-D-xylose [extracellular space] → ADP [cytosol] + H+ [cytosol] + phosphate [cytosol] + aldehydo-D-xylose [cytosol]
   MetaNetX MNXR79874

138. Free Diffusion
   formaldehyde [extracellular space] ⇌ formaldehyde [cytosol]
   MetaNetX MNXR99238

139. Major Facilitator(MFS) TCDB:2.A.1.14.6
   Chloride [extracellular space] ⇌ Chloride [cytosol]
   MetaNetX MNXR1218

140. 7-Aminoclonazepam transport, reversible, hypothetical reaction
   7-Aminoclonazepam [extracellular space] ⇌ 7-Aminoclonazepam [cytosol]

141. 7-Amino Nitrozepam transport, reversible, hypothetical reaction
   7-Amino Nitrozepam [extracellular space] ⇌ 7-Amino Nitrozepam [cytosol]

142. Chloramphenicol transport, reversible, hypothetical reaction
   Chloramphenicol [extracellular space] ⇌ Chloramphenicol [cytosol]

143. Clonazepam transport, reversible, hypothetical reaction
   Clonazepam [extracellular space] ⇌ Clonazepam [cytosol]

144. Nitrosochloramphenicol transport, reversible, hypothetical reaction
   Nitrosochloramphenicol [extracellular space] ⇌ Nitrosochloramphenicol [cytosol]

145. Nitrazepam transport, reversible, hypothetical reaction
   Nitrazepam, Benzalin, Neozepam [extracellular space] ⇌ Nitrazepam, Benzalin, Neozepam [cytosol]

146. Copper transport via ABC system, EC 3.6.3.4
   ATP [cytosol] + Cu2+ [extracellular space] + H2O [cytosol] → ADP [cytosol] + Cu2+ [cytosol] + H+ [cytosol] + phosphate [cytosol]
   Genes: SPAR55_RS06525 or SPAR55_RS13435
   MetaNetX MNXR19990

147. Copper export via ATPase, EC 3.6.3, 3.6.3.4
   ATP [cytosol] + Cu2+ [cytosol] + H2O [cytosol] → ADP [cytosol] + Cu2+ [extracellular space] + H+ [cytosol] + phosphate [cytosol]
   Genes: SPAR55_RS13435 or SPAR55_RS06525
   MetaNetX MNXR19990

148. magnesium transport via ABC system, EC 3.6.3.2
   ATP [cytosol] + H2O [cytosol] + magnesium [extracellular space] → ADP [cytosol] + H+ [cytosol] + magnesium [cytosol] + phosphate [cytosol]
   MetaNetX MNXR3513

149. magnesium transport in/out via permease (no H+)
   magnesium [cytosol] ⇌ magnesium [extracellular space]
   Genes: SPAR55_RS11485 or SPAR55_RS04050
   MetaNetX MNXR3516